One subsystem of azospira_genomic (mishakula-group/community_sampling), a genome-scale metabolic model of an organism or community that the file does not name: 27 reactions and 9 genes.
The model file names no subsystems; reactions are grouped by the subsystem or pathway that their identifiers have in BiGG, VMH, KEGG or MetaCyc, so a group may be only a fragment of its pathway.

1. hydrogen-peroxide:hydrogen-peroxide oxidoreductase, EC 1.11.1.6, 1.11.1.21
   2 H2O20 [oryzae_c] + 0.01 oryzae_CAT_oryzae_c upper bound [fraction_reaction] → 2 H2O0 [oryzae_c] + O20 [oryzae_c]
   Genes: oryzae_NC_016616_1_2377494_2375344
   KEGG R00009; MetaNetX MNXR96455

2. 2,5-dioxopentanoate:NADP+ 5-oxidoreductase, EC 1.2.1.3, 1.1.1.70
   H2O0 [oryzae_c] + NADP0 [oryzae_c] + 2,5-Dioxopentanoate0 [oryzae_c] + 0.01 oryzae_rxn00196_oryzae_c0_oryzae_c upper bound [fraction_reaction] ⇌ 2 H+0 [oryzae_c] + 2-Oxoglutarate0 [oryzae_c] + NADPH0 [oryzae_c] + 0.01 oryzae_rxn00196_oryzae_c0_oryzae_c lower bound [fraction_reaction]
   Genes: oryzae_NC_016616_1_104461_103052 or oryzae_NC_016616_1_1524762_1526264 or oryzae_NC_016616_1_445448_444015
   KEGG R00264; MetaNetX MNXR106443

3. 3-aminopropanal:NAD+ oxidoreductase, EC 1.2.1.3, 1.1.1.70
   2 H+0 [oryzae_c] + NADH0 [oryzae_c] + beta-Alanine0 [oryzae_c] + 0.01 oryzae_ALDD22x_oryzae_c upper bound [fraction_reaction] ⇌ H2O0 [oryzae_c] + NAD0 [oryzae_c] + 3-Aminopropanal0 [oryzae_c] + 0.01 oryzae_ALDD22x_oryzae_c lower bound [fraction_reaction]
   Genes: oryzae_NC_016616_1_104461_103052 or oryzae_NC_016616_1_1524762_1526264 or oryzae_NC_016616_1_445448_444015
   KEGG R00904; MetaNetX MNXR95748

4. Acetaldehyde:NAD+ oxidoreductase, EC 1.2.1.3, 1.1.1.70
   H2O0 [oryzae_c] + NAD0 [oryzae_c] + Acetaldehyde0 [oryzae_c] + 0.01 oryzae_ALDD2x_oryzae_c upper bound [fraction_reaction] → 2 H+0 [oryzae_c] + NADH0 [oryzae_c] + Acetate0 [oryzae_c]
   Genes: oryzae_NC_016616_1_104461_103052 or oryzae_NC_016616_1_1524762_1526264 or oryzae_NC_016616_1_445448_444015
   KEGG R00710; MetaNetX MNXR95749

5. Acetate:CoA ligase (AMP-forming), EC 6.2.1.1
   ATP0 [oryzae_c] + CoA0 [oryzae_c] + Acetate0 [oryzae_c] + 0.01 oryzae_ACS_oryzae_c upper bound [fraction_reaction] → PPi0 [oryzae_c] + H+0 [oryzae_c] + AMP0 [oryzae_c] + Acetyl-CoA0 [oryzae_c]
   Genes: oryzae_NC_016616_1_2110023_2111990 or oryzae_NC_016616_1_2323047_2321500 or oryzae_NC_016616_1_2452855_2450909 or oryzae_NC_016616_1_3129493_3127547
   KEGG R00235; MetaNetX MNXR95413

6. Indole-3-acetaldehyde:NAD+ oxidoreductase, EC 1.2.1.3, 1.1.1.70
   H2O0 [oryzae_c] + NAD0 [oryzae_c] + Indoleacetaldehyde0 [oryzae_c] + 0.01 oryzae_ALDD20x_oryzae_c upper bound [fraction_reaction] ⇌ 2 H+0 [oryzae_c] + NADH0 [oryzae_c] + Indoleacetate0 [oryzae_c] + 0.01 oryzae_ALDD20x_oryzae_c lower bound [fraction_reaction]
   Genes: oryzae_NC_016616_1_104461_103052 or oryzae_NC_016616_1_1524762_1526264 or oryzae_NC_016616_1_445448_444015
   KEGG R02678; MetaNetX MNXR95744

7. 2-Propyn-1-al:NAD+ oxidoreductase, EC 1.2.1.3, 1.1.1.70
   H2O0 [oryzae_c] + NAD0 [oryzae_c] + 2-Propyn-1-al0 [oryzae_c] + 0.01 oryzae_rxn02106_oryzae_c0_oryzae_c upper bound [fraction_reaction] ⇌ 2 H+0 [oryzae_c] + NADH0 [oryzae_c] + Propynoate0 [oryzae_c] + 0.01 oryzae_rxn02106_oryzae_c0_oryzae_c lower bound [fraction_reaction]
   Genes: oryzae_NC_016616_1_104461_103052 or oryzae_NC_016616_1_1524762_1526264 or oryzae_NC_016616_1_445448_444015
   KEGG R02940; MetaNetX MNXR107839

8. 4-Trimethylammoniobutanal:NAD+ 1-oxidoreductase, EC 1.2.1.47
   H2O0 [oryzae_c] + NAD0 [oryzae_c] + 4-Trimethylammoniobutanal0 [oryzae_c] + 0.01 oryzae_rxn02350_oryzae_c0_oryzae_c upper bound [fraction_reaction] ⇌ 2 H+0 [oryzae_c] + NADH0 [oryzae_c] + gamma-butyrobetaine0 [oryzae_c] + 0.01 oryzae_rxn02350_oryzae_c0_oryzae_c lower bound [fraction_reaction]
   Genes: oryzae_NC_016616_1_104461_103052 or oryzae_NC_016616_1_1524762_1526264 or oryzae_NC_016616_1_445478_444012
   KEGG R03283; MetaNetX MNXR108074

9. 3,4-Dihydroxyphenylacetaldehyde:NAD+ oxidoreductase, EC 1.2.1.29
   H2O0 [oryzae_c] + NAD0 [oryzae_c] + Protocatechuatealdehyde0 [oryzae_c] + 0.01 oryzae__34DHALDD_oryzae_c upper bound [fraction_reaction] ⇌ 2 H+0 [oryzae_c] + NADH0 [oryzae_c] + Homoprotocatechuate0 [oryzae_c] + 0.01 oryzae__34DHALDD_oryzae_c lower bound [fraction_reaction]
   Genes: oryzae_NC_016616_1_104461_103052 or oryzae_NC_016616_1_1524762_1526264 or oryzae_NC_016616_1_445448_444015
   KEGG R03300; MetaNetX MNXR94831

10. (S)-Methylmalonate semialdehyde:NAD+ oxidoreductase, EC 1.2.1.3, 1.1.1.70
   H2O0 [oryzae_c] + NAD0 [oryzae_c] + 3-Oxo-2-methylpropanoate0 [oryzae_c] + 0.01 oryzae_rxn02729_oryzae_c0_oryzae_c upper bound [fraction_reaction] ⇌ 2 H+0 [oryzae_c] + NADH0 [oryzae_c] + Methylmalonate0 [oryzae_c] + 0.01 oryzae_rxn02729_oryzae_c0_oryzae_c lower bound [fraction_reaction]
   Genes: oryzae_NC_016616_1_104461_103052 or oryzae_NC_016616_1_1524762_1526264 or oryzae_NC_016616_1_445448_444015

11. Imidazole acetaldehyde:NAD+ oxidoreductase, EC 1.2.1.3, 1.1.1.70
   H2O0 [oryzae_c] + NAD0 [oryzae_c] + Imidazole acetaldehyde0 [oryzae_c] + 0.01 oryzae_ALDD20x_1_oryzae_c upper bound [fraction_reaction] ⇌ 2 H+0 [oryzae_c] + NADH0 [oryzae_c] + 4-Imidazoleacetate0 [oryzae_c] + 0.01 oryzae_ALDD20x_1_oryzae_c lower bound [fraction_reaction]
   Genes: oryzae_NC_016616_1_104461_103052 or oryzae_NC_016616_1_1524762_1526264 or oryzae_NC_016616_1_445448_444015
   KEGG R04065; MetaNetX MNXR95745

12. 3alpha,7alpha-Dihydroxy-5beta-cholestan-26-al:NAD+ oxidoreductase, EC 1.2.1.3, 1.1.1.70
   H2O0 [oryzae_c] + NAD0 [oryzae_c] + 3alpha,7alpha-Dihydroxy-5betaholestan-26-al0 [oryzae_c] + 0.01 oryzae_rxn03106_oryzae_c0_oryzae_c upper bound [fraction_reaction] ⇌ 2 H+0 [oryzae_c] + NADH0 [oryzae_c] + 3alpha,7alpha-Dihydroxy-5betaholestanate0 [oryzae_c] + 0.01 oryzae_rxn03106_oryzae_c0_oryzae_c lower bound [fraction_reaction]
   Genes: oryzae_NC_016616_1_104461_103052 or oryzae_NC_016616_1_1524762_1526264 or oryzae_NC_016616_1_445448_444015
   KEGG R04506; MetaNetX MNXR108934

13. 3,4-Dihydroxymandelaldehyde:NAD+ oxidoreductase, EC 1.2.1.3, 1.1.1.70
   H2O0 [oryzae_c] + NAD0 [oryzae_c] + 3,4-Dihydroxymandelaldehyde0 [oryzae_c] + 0.01 oryzae_rxn03335_oryzae_c0_oryzae_c upper bound [fraction_reaction] ⇌ 2 H+0 [oryzae_c] + NADH0 [oryzae_c] + Dihydroxymandelic acid0 [oryzae_c] + 0.01 oryzae_rxn03335_oryzae_c0_oryzae_c lower bound [fraction_reaction]
   Genes: oryzae_NC_016616_1_104461_103052 or oryzae_NC_016616_1_1524762_1526264 or oryzae_NC_016616_1_445448_444015
   KEGG R04882; MetaNetX MNXR109188

14. 3-Methoxy-4-hydroxyphenylglycolaldehyde:NAD+ oxidoreductase, EC 1.2.1.3, 1.1.1.70
   H2O0 [oryzae_c] + NAD0 [oryzae_c] + 3-Methoxy-4-hydroxyphenylglycolaldehyde0 [oryzae_c] + 0.01 oryzae_rxn03343_oryzae_c0_oryzae_c upper bound [fraction_reaction] ⇌ 2 H+0 [oryzae_c] + NADH0 [oryzae_c] + Vanillylmandelic acid0 [oryzae_c] + 0.01 oryzae_rxn03343_oryzae_c0_oryzae_c lower bound [fraction_reaction]
   Genes: oryzae_NC_016616_1_104461_103052 or oryzae_NC_016616_1_1524762_1526264 or oryzae_NC_016616_1_445448_444015
   KEGG R04891; MetaNetX MNXR109196

15. 5-Hydroxyindoleacetaldehyde:NAD+ oxidoreductase, EC 1.2.1.3, 1.1.1.70
   H2O0 [oryzae_c] + NAD0 [oryzae_c] + 5-Hydroxyindoleacetaldehyde0 [oryzae_c] + 0.01 oryzae_rxn03354_oryzae_c0_oryzae_c upper bound [fraction_reaction] ⇌ 2 H+0 [oryzae_c] + NADH0 [oryzae_c] + 5-Hydroxyindoleacetate0 [oryzae_c] + 0.01 oryzae_rxn03354_oryzae_c0_oryzae_c lower bound [fraction_reaction]
   Genes: oryzae_NC_016616_1_104461_103052 or oryzae_NC_016616_1_1524762_1526264 or oryzae_NC_016616_1_445448_444015
   KEGG R04903; MetaNetX MNXR109205

16. N4-Acetylaminobutanal:NAD+ oxidoreductase, EC 1.2.1.3, 1.1.1.70
   H2O0 [oryzae_c] + NAD0 [oryzae_c] + N4-Acetylaminobutanal0 [oryzae_c] + 0.01 oryzae_NABTNO_oryzae_c upper bound [fraction_reaction] ⇌ 2 H+0 [oryzae_c] + NADH0 [oryzae_c] + 4-Acetamidobutanoate0 [oryzae_c] + 0.01 oryzae_NABTNO_oryzae_c lower bound [fraction_reaction]
   Genes: oryzae_NC_016616_1_104461_103052 or oryzae_NC_016616_1_1524762_1526264 or oryzae_NC_016616_1_445448_444015
   KEGG R05050; MetaNetX MNXR101805

17. Chloroacetaldehyde:NAD+ oxidoreductase, EC 1.2.1.3, 1.1.1.70
   H2O0 [oryzae_c] + NAD0 [oryzae_c] + 2-Chloroethanal0 [oryzae_c] + 0.01 oryzae_rxn03598_oryzae_c0_oryzae_c upper bound [fraction_reaction] ⇌ 2 H+0 [oryzae_c] + NADH0 [oryzae_c] + Chloroacetic acid0 [oryzae_c] + 0.01 oryzae_rxn03598_oryzae_c0_oryzae_c lower bound [fraction_reaction]
   Genes: oryzae_NC_016616_1_104461_103052 or oryzae_NC_016616_1_1524762_1526264 or oryzae_NC_016616_1_445448_444015
   KEGG R05286; MetaNetX MNXR109457

18. Aldehyde:NAD+ oxidoreductase, EC 1.2.1.3, 1.1.1.70
   H2O0 [oryzae_c] + NAD0 [oryzae_c] + Perillaldehyde0 [oryzae_c] + 0.01 oryzae_rxn04234_oryzae_c0_oryzae_c upper bound [fraction_reaction] ⇌ 2 H+0 [oryzae_c] + NADH0 [oryzae_c] + Perillic acid0 [oryzae_c] + 0.01 oryzae_rxn04234_oryzae_c0_oryzae_c lower bound [fraction_reaction]
   Genes: oryzae_NC_016616_1_104461_103052 or oryzae_NC_016616_1_1524762_1526264 or oryzae_NC_016616_1_445448_444015
   KEGG R06366; MetaNetX MNXR110183

19. 1-octanal dehydrogenase (NAD+), EC 1.2.1.3, 1.1.1.70
   H2O0 [oryzae_c] + NAD0 [oryzae_c] + octanal0 [oryzae_c] + 0.01 oryzae_ALDD8_oryzae_c upper bound [fraction_reaction] ⇌ 2 H+0 [oryzae_c] + NADH0 [oryzae_c] + octanoate0 [oryzae_c] + 0.01 oryzae_ALDD8_oryzae_c lower bound [fraction_reaction]
   Genes: oryzae_NC_016616_1_104461_103052 or oryzae_NC_016616_1_1524762_1526264 or oryzae_NC_016616_1_445448_444015
   MetaNetX MNXR95760

20. fatty aldehyde dehydrogenase, EC 1.2.1.3, 1.1.1.70
   H2O0 [oryzae_c] + NAD0 [oryzae_c] + octanal0 [oryzae_c] + 0.01 oryzae_rxn19124_oryzae_c0_oryzae_c upper bound [fraction_reaction] ⇌ 2 H+0 [oryzae_c] + NADH0 [oryzae_c] + octanoate0 [oryzae_c] + 0.01 oryzae_rxn19124_oryzae_c0_oryzae_c lower bound [fraction_reaction]
   Genes: oryzae_NC_016616_1_104461_103052 or oryzae_NC_016616_1_1524762_1526264 or oryzae_NC_016616_1_445448_444015

21. 3-Butyn-1-al:NAD+ oxidoreductase, EC 1.2.1.3, 1.1.1.70
   H2O0 [oryzae_c] + NAD0 [oryzae_c] + 3-Butyn-1-al0 [oryzae_c] + 0.01 oryzae_rxn33160_oryzae_c0_oryzae_c upper bound [fraction_reaction] ⇌ 2 H+0 [oryzae_c] + NADH0 [oryzae_c] + 3-Butynoate0 [oryzae_c] + 0.01 oryzae_rxn33160_oryzae_c0_oryzae_c lower bound [fraction_reaction]
   Genes: oryzae_NC_016616_1_104461_103052 or oryzae_NC_016616_1_1524762_1526264 or oryzae_NC_016616_1_445448_444015

22. ATP:acetate adenylyltransferase, EC 6.2.1.1
   ATP0 [oryzae_c] + Acetate0 [oryzae_c] + 0.01 oryzae_r0097_oryzae_c upper bound [fraction_reaction] → PPi0 [oryzae_c] + Acetyl adenylate0 [oryzae_c]
   Genes: oryzae_NC_016616_1_2110023_2111990 or oryzae_NC_016616_1_2323047_2321500 or oryzae_NC_016616_1_2452855_2450909 or oryzae_NC_016616_1_3129493_3127547
   KEGG R00316; MetaNetX MNXR105307

23. acetyl adenylate:CoA acetyltransferase, EC 6.2.1.1
   CoA0 [oryzae_c] + Acetyl adenylate0 [oryzae_c] + 0.01 oryzae_r0068_oryzae_c upper bound [fraction_reaction] → H+0 [oryzae_c] + AMP0 [oryzae_c] + Acetyl-CoA0 [oryzae_c]
   Genes: oryzae_NC_016616_1_2110023_2111990 or oryzae_NC_016616_1_2323047_2321500 or oryzae_NC_016616_1_2452855_2450909 or oryzae_NC_016616_1_3129493_3127547
   KEGG R00236; MetaNetX MNXR105304

24. D-Glyceraldehyde:NAD+ oxidoreductase, EC 1.2.1.3, 1.1.1.70
   H2O0 [oryzae_c] + NAD0 [oryzae_c] + D-Glyceraldehyde0 [oryzae_c] + 0.01 oryzae_GLYALDDr_oryzae_c upper bound [fraction_reaction] → 2 H+0 [oryzae_c] + NADH0 [oryzae_c] + Glycerate0 [oryzae_c]
   Genes: oryzae_NC_016616_1_104461_103052 or oryzae_NC_016616_1_1524762_1526264 or oryzae_NC_016616_1_445448_444015
   KEGG R01752; MetaNetX MNXR100310

25. 4-Aminobutyraldehyde:NAD+ oxidoreductase, EC 1.2.1.3, 1.1.1.70
   H2O0 [oryzae_c] + NADP0 [oryzae_c] + 4-Aminobutanal0 [oryzae_c] + 0.01 oryzae__4ABUTD_oryzae_c upper bound [fraction_reaction] → 2 H+0 [oryzae_c] + NADPH0 [oryzae_c] + GABA0 [oryzae_c]
   Genes: oryzae_NC_016616_1_104461_103052 or oryzae_NC_016616_1_1524762_1526264 or oryzae_NC_016616_1_445448_444015
   KEGG R01986; MetaNetX MNXR94991

26. 4-aminobutanal:NAD+ 1-oxidoreductase, EC 1.2.1.3, 1.1.1.70
   H2O0 [oryzae_c] + NAD0 [oryzae_c] + 4-Aminobutanal0 [oryzae_c] + 0.01 oryzae_ABUTD_oryzae_c upper bound [fraction_reaction] → 2 H+0 [oryzae_c] + NADH0 [oryzae_c] + GABA0 [oryzae_c]
   Genes: oryzae_NC_016616_1_104461_103052 or oryzae_NC_016616_1_1524762_1526264 or oryzae_NC_016616_1_445448_444015
   KEGG R02549; MetaNetX MNXR95191

27. methanol:hydrogen-peroxide oxidoreductase, EC 1.11.1.6, 1.11.1.21
   H2O20 [oryzae_c] + Methanol0 [oryzae_c] + 0.01 oryzae_PRDX_oryzae_c upper bound [fraction_reaction] → 2 H2O0 [oryzae_c] + Formaldehyde0 [oryzae_c]
   Genes: oryzae_NC_016616_1_2377494_2375344
   KEGG R00602; MetaNetX MNXR103159

Subsystem: ethanol degradation IV